# Phenylalanine, tyrosine and tryptophan biosynthesis - Bacillus sp. BH072
KEGG pathway bacb00400
Organism: Bacillus sp. BH072 (Prokaryotes > Bacteria > Bacilli > Bacillus)
Projected from a reference pathway through KEGG orthologs, so not all of it need apply to this organism.
Class: Metabolism > Amino acid metabolism

[Shikimate pathway, phosphoenolpyruvate + erythrose-4P => chorismate (module M00022, complete in this genome)]
1. Phosphoenolpyruvate + D-Erythrose 4-phosphate => 2-Dehydro-3-deoxy-D-arabino-heptonate 7-phosphate. Phosphoenolpyruvate + D-Erythrose 4-phosphate + H2O <=> 2-Dehydro-3-deoxy-D-arabino-heptonate 7-phosphate + Orthophosphate (R01826, EC 2.5.1.54). Catalysed by 3-deoxy-7-phosphoheptulonate synthase / chorismate mutase: OY17_16755.
2. 2-Dehydro-3-deoxy-D-arabino-heptonate 7-phosphate => 3-Dehydroquinate. 2-Dehydro-3-deoxy-D-arabino-heptonate 7-phosphate <=> 3-Dehydroquinate + Orthophosphate (R03083, EC 4.2.3.4). Catalysed by 3-dehydroquinate synthase: OY17_13710.
3. 3-Dehydroquinate <=> 3-Dehydroshikimate. 3-Dehydroquinate <=> 3-Dehydroshikimate + H2O (R03084, EC 4.2.1.10). Catalysed by 3-dehydroquinate dehydratase I: OY17_06665.
4. 3-Dehydroshikimate <=> Shikimate. Shikimate + NADP+ <=> 3-Dehydroshikimate + NADPH + H+ (R02413, EC 1.1.1.25). Catalysed by shikimate dehydrogenase: OY17_15240.
5. Shikimate => Shikimate 3-phosphate. ATP + Shikimate <=> ADP + Shikimate 3-phosphate (R02412, EC 2.7.1.71). Catalysed by shikimate kinase: OY17_04370.
6. Shikimate 3-phosphate <=> 5-O-(1-Carboxyvinyl)-3-phosphoshikimate. Phosphoenolpyruvate + Shikimate 3-phosphate <=> Orthophosphate + 5-O-(1-Carboxyvinyl)-3-phosphoshikimate (R03460, EC 2.5.1.19). Catalysed by 3-phosphoshikimate 1-carboxyvinyltransferase: OY17_13660.
7. 5-O-(1-Carboxyvinyl)-3-phosphoshikimate => Chorismate. 5-O-(1-Carboxyvinyl)-3-phosphoshikimate <=> Chorismate + Orthophosphate (R01714, EC 4.2.3.5). Catalysed by chorismate synthase: OY17_13715.

[Tryptophan biosynthesis, chorismate => tryptophan (module M00023, partly present)]
1. Chorismate => Anthranilate. Chorismate + Ammonia <=> Anthranilate + Pyruvate + H2O (R00985, EC 4.1.3.27). Catalysed by anthranilate synthase component I: OY17_13700. Alternatively: Chorismate + L-Glutamine <=> Anthranilate + Pyruvate + L-Glutamate (R00986, EC 4.1.3.27). Catalysed by anthranilate synthase component I: OY17_13700.
2. Anthranilate <=> N-(5-Phospho-D-ribosyl)anthranilate. N-(5-Phospho-D-ribosyl)anthranilate + Diphosphate <=> Anthranilate + 5-Phospho-alpha-D-ribose 1-diphosphate (R01073, EC 2.4.2.18). Catalysed by anthranilate phosphoribosyltransferase: trpD (OY17_13695).
3. N-(5-Phospho-D-ribosyl)anthranilate <=> 1-(2-Carboxyphenylamino)-1-deoxy-D-ribulose 5-phosphate (R03509, EC 5.3.1.24). Catalysed by phosphoribosylanthranilate isomerase: OY17_13685.
4. 1-(2-Carboxyphenylamino)-1-deoxy-D-ribulose 5-phosphate <=> Indoleglycerol phosphate. 1-(2-Carboxyphenylamino)-1-deoxy-D-ribulose 5-phosphate <=> Indoleglycerol phosphate + CO2 + H2O (R03508, EC 4.1.1.48). Catalysed by indole-3-glycerol phosphate synthase: OY17_13690.
5. Indoleglycerol phosphate <=> L-Tryptophan. L-Serine + Indoleglycerol phosphate <=> L-Tryptophan + D-Glyceraldehyde 3-phosphate + H2O (R02722, EC 4.2.1.20). Catalysed by tryptophan synthase alpha chain: OY17_13675; tryptophan synthase beta chain: OY17_13680.

[Phenylalanine biosynthesis, chorismate => phenylpyruvate => phenylalanine (module M00024, partly present)]
1. Chorismate <=> Prephenate (R01715, EC 5.4.99.5). Catalysed by chorismate mutase: OY17_13705; chorismate mutase: OY17_15760; 3-deoxy-7-phosphoheptulonate synthase / chorismate mutase: OY17_16755.
2. Prephenate => Phenylpyruvate. Prephenate <=> Phenylpyruvate + H2O + CO2 (R01373, EC 4.2.1.51). Catalysed by prephenate dehydratase: OY17_15755.
3. Phenylpyruvate <=> L-Phenylalanine. L-Phenylalanine + 2-Oxoglutarate <=> Phenylpyruvate + L-Glutamate (R00694, EC 2.6.1.1, 2.6.1.9). Catalysed by aspartate aminotransferase: OY17_06010, OY17_13540; histidinol-phosphate aminotransferase: OY17_13670; aspartate aminotransferase: OY17_07580.

[Tyrosine biosynthesis, chorismate => HPP => tyrosine (module M00025, partly present)]
1. Chorismate <=> Prephenate. Reaction R01715 (OY17_13705, OY17_15760, OY17_16755), as in step 1 of module M00024.
2. Prephenate <=> 3-(4-Hydroxyphenyl)pyruvate. Prephenate + NAD+ <=> 3-(4-Hydroxyphenyl)pyruvate + CO2 + NADH + H+ (R01728, EC 1.3.1.12). Catalysed by prephenate dehydrogenase: OY17_13665.
3. 3-(4-Hydroxyphenyl)pyruvate <=> L-Tyrosine. L-Tyrosine + 2-Oxoglutarate <=> 3-(4-Hydroxyphenyl)pyruvate + L-Glutamate (R00734, EC 2.6.1.1, 2.6.1.9). Catalysed by aspartate aminotransferase: OY17_06010, OY17_13540; histidinol-phosphate aminotransferase: OY17_13670; aspartate aminotransferase: OY17_07580.

[Further reactions]
- L-Arogenate => L-Phenylalanine. L-Arogenate <=> L-Phenylalanine + H2O + CO2 (R00691, EC 4.2.1.51). Catalysed by prephenate dehydratase: OY17_15755.
- Indoleglycerol phosphate <=> Indole. Indoleglycerol phosphate <=> Indole + D-Glyceraldehyde 3-phosphate (R02340, EC 4.2.1.20). Catalysed by tryptophan synthase alpha chain: OY17_13675; tryptophan synthase beta chain: OY17_13680.
- Indole => L-Tryptophan. L-Serine + Indole <=> L-Tryptophan + H2O (R00674, EC 4.2.1.20). Catalysed by tryptophan synthase alpha chain: OY17_13675; tryptophan synthase beta chain: OY17_13680.

[Modules complete in this genome]
- Shikimate pathway, phosphoenolpyruvate + erythrose-4P => chorismate (M00022)
